Path2Models BMID000000142651: Carbon fixation in photosynthetic organisms
Organism: Morganella morganii subsp. morganii KT
20 reactions and 17 genes.
The model assigns no subsystems; reactions are grouped by the KEGG pathway of their KEGG reaction, so a group may be only a fragment of its pathway. Arrows are two-way because the pipeline did not curate directions.

reaction | equation | compartment | EC | gene rule | PMID
D-fructose-1,6-bisphosphate D-glyceraldehyde-3-phosphate-lyase (glycerone-phosphate-forming) | D-fructofuranose 1,6-bisphosphate(4-) ⇌ D-glyceraldehyde 3-phosphate + glycerone phosphate | intracellular | 4.1.2.13 | MU9_1175 or MU9_92 | -
D-glyceraldehyde-3-phosphate:NAD+ oxidoreductase (phosphorylating) | H(+) + NADH(2-) + 3-phosphonato-D-glyceroyl phosphate(4-) ⇌ D-glyceraldehyde 3-phosphate + NAD(+) + phosphate | intracellular | 1.2.1.12, 1.2.1.13, 1.2.1.59 | MU9_2337 | -
D-glyceraldehyde-3-phosphate aldose-ketose-isomerase | glycerone phosphate ⇌ D-glyceraldehyde 3-phosphate | intracellular | 5.3.1.1 | MU9_572 | -
Sedoheptulose-7-phosphate:D-glyceraldehyde-3-phosphate glycolaldehyde transferase | sedoheptulose 7-phosphate(2-) + D-glyceraldehyde 3-phosphate ⇌ D-xylulose 5-phosphate(2-) + D-ribose 5-phosphate | intracellular | 2.2.1.1 | MU9_1171 | -
D-ribose-5-phosphate aldose-ketose-isomerase | D-ribulose 5-phosphate(2-) ⇌ D-ribose 5-phosphate | intracellular | 5.3.1.20, 5.3.1.6 | MU9_3027 | -
D-Ribulose-5-phosphate 3-epimerase | D-xylulose 5-phosphate(2-) ⇌ D-ribulose 5-phosphate(2-) | intracellular | 5.1.3.1 | MU9_405 | -
ATP:D-ribulose-5-phosphate 1-phosphotransferase | H(+) + D-ribulose 1,5-bisphosphate(4-) + ADP ⇌ D-ribulose 5-phosphate(2-) + ATP | intracellular | 2.7.1.19 | MU9_663 | -
D-Fructose 6-phosphate:D-glyceraldehyde-3-phosphate glycolaldehyde transferase | D-xylulose 5-phosphate(2-) + D-erythrose 4-phosphate(2-) ⇌ D-glyceraldehyde 3-phosphate + beta-D-fructofuranose 6-phosphate(2-) | intracellular | 2.2.1.1 | MU9_1171 | -
D-glyceraldehyde-3-phosphate:NADP+ oxidoreductase (phosphorylating) | H(+) + 3-phosphonato-D-glyceroyl phosphate(4-) + NADPH ⇌ NADP(+) + D-glyceraldehyde 3-phosphate + phosphate | intracellular | 1.2.1.13, 1.2.1.59 | MU9_2337 | -
(S)-Malate:NADP+ oxidoreductase(oxaloacetate-decarboxylating) | CO(2) + pyruvate + NADPH ⇌ NADP(+) + (S)-malate | intracellular | 1.1.1.38, 1.1.1.39, 1.1.1.40, 4.1.1.3 | MU9_2462 | -
(S)-malate:NAD+ oxidoreductase | H(+) + NADH(2-) + oxaloacetate ⇌ NAD(+) + (S)-malate | intracellular | 1.1.1.299, 1.1.1.37, 1.1.1.38 | MU9_191 | -
(S)-malate:NAD+ oxidoreductase (decarboxylating) | NAD(+) + (S)-malate ⇌ NADH(2-) + CO(2) + pyruvate | intracellular | 1.1.1.38, 1.1.1.39, 1.1.1.40, 4.1.1.3 | MU9_1464 or MU9_2462 | -
ATP:oxaloacetate carboxy-lyase (transphosphorylating;phosphoenolpyruvate-forming) | CO(2) + ADP + phosphoenolpyruvate ⇌ ATP + oxaloacetate | intracellular | 4.1.1.49 | MU9_431 or MU9_593 | -
phosphate:oxaloacetate carboxy-lyase (adding phosphate;phosphoenolpyruvate-forming) | H(+) + oxaloacetate + phosphate ⇌ CO(2) + H2O + phosphoenolpyruvate | intracellular | 4.1.1.31 | MU9_593 or MU9_431 | -
(S)-malate:NADP+ oxidoreductase | H(+) + oxaloacetate + NADPH ⇌ NADP(+) + (S)-malate | intracellular | 1.1.1.299, 1.1.1.82 | MU9_191 | -
L-Aspartate:2-oxoglutarate aminotransferase | oxaloacetate + L-glutamate ⇌ 2-oxoglutarate + L-aspartate(1-) | intracellular | 2.6.1.1 | MU9_2560 | -
L-Alanine:2-oxoglutarate aminotransferase | pyruvate + L-glutamate ⇌ 2-oxoglutarate + L-alanine zwitterion | intracellular | 2.6.1.2 | MU9_2560 | -
D-Fructose-1,6-bisphosphate 1-phosphohydrolase | H2O + D-fructofuranose 1,6-bisphosphate(4-) ⇌ beta-D-fructofuranose 6-phosphate(2-) + phosphate | intracellular | 3.1.3.11 | MU9_194 or MU9_571 | -
Sedoheptulose 1,7-bisphosphate D-glyceraldehyde-3-phosphate-lyase | D-erythrose 4-phosphate(2-) + glycerone phosphate ⇌ sedoheptulose 1,7-bisphosphate(4-) | intracellular | 4.1.2.-, 4.1.2.13 | MU9_1175 or MU9_92 | -
ATP:3-phospho-D-glycerate 1-phosphotransferase | 3-phosphonato-D-glyceroyl phosphate(4-) + ADP ⇌ 3-phospho-D-glycerate + ATP | intracellular | 2.7.2.3 | MU9_1174 | -